A KEGG organism pathway
Organism: Campylobacter jejuni subsp. jejuni 35925B2 (Prokaryotes > Bacteria > Campylobacterota > Campylobacter)
Projected from a reference pathway through KEGG orthologs, so not all of it need apply to this organism.

[Reaction sequence 1]
(1) D-Fructose 6-phosphate => D-Glucosamine 6-phosphate. L-Glutamine + D-Fructose 6-phosphate <=> L-Glutamate + D-Glucosamine 6-phosphate (R00768, EC 2.6.1.16). Catalysed by glutamine---fructose-6-phosphate transaminase (isomerizing): glmS (UC78_1313).
(2) D-Glucosamine 6-phosphate <=> alpha-D-Glucosamine 1-phosphate. alpha-D-Glucosamine 1-phosphate <=> D-Glucosamine 6-phosphate (R02060, EC 5.4.2.10). Catalysed by phosphoglucosamine mutase: glmM (UC78_0347).
(3) alpha-D-Glucosamine 1-phosphate => N-Acetyl-alpha-D-glucosamine 1-phosphate. Acetyl-CoA + alpha-D-Glucosamine 1-phosphate <=> CoA + N-Acetyl-alpha-D-glucosamine 1-phosphate (R05332, EC 2.3.1.157). Catalysed by bifunctional UDP-N-acetylglucosamine pyrophosphorylase / glucosamine-1-phosphate N-acetyltransferase: glmU (UC78_0780).
(4) N-Acetyl-alpha-D-glucosamine 1-phosphate => UDP-N-acetyl-alpha-D-glucosamine. UTP + N-Acetyl-alpha-D-glucosamine 1-phosphate <=> Diphosphate + UDP-N-acetyl-alpha-D-glucosamine (R00416, EC 2.7.7.23). Catalysed by bifunctional UDP-N-acetylglucosamine pyrophosphorylase / glucosamine-1-phosphate N-acetyltransferase: glmU.
(5) UDP-N-acetyl-alpha-D-glucosamine => UDP-N-acetyl-3-(1-carboxyvinyl)-D-glucosamine. Phosphoenolpyruvate + UDP-N-acetyl-alpha-D-glucosamine <=> UDP-N-acetyl-3-(1-carboxyvinyl)-D-glucosamine + Orthophosphate (R00660, EC 2.5.1.7). Catalysed by UDP-N-acetylglucosamine 1-carboxyvinyltransferase: murA (UC78_0819).
(6) UDP-N-acetyl-3-(1-carboxyvinyl)-D-glucosamine => UDP-N-acetylmuramate. UDP-N-acetylmuramate + NAD+ <=> UDP-N-acetyl-3-(1-carboxyvinyl)-D-glucosamine + NADH + H+ (R03191, EC 1.3.1.98). Catalysed by UDP-N-acetylmuramate dehydrogenase: murB (UC78_1614). Alternatively: UDP-N-acetylmuramate + NADP+ <=> UDP-N-acetyl-3-(1-carboxyvinyl)-D-glucosamine + NADPH + H+ (R03192, EC 1.3.1.98). Catalysed by UDP-N-acetylmuramate dehydrogenase: murB.

[Reaction sequence 2 (genes listed for only part of it)]
(1) alpha-D-Glucose => alpha-D-Glucose 6-phosphate. Reaction R01786 or R02189. No gene is listed for this step.
(2) alpha-D-Glucose 6-phosphate <=> D-Glucose 1-phosphate. D-Glucose 1-phosphate <=> alpha-D-Glucose 6-phosphate (R00959, EC 5.4.2.2). Catalysed by phosphomannomutase / phosphoglucomutase: algC (UC78_1349).
(3) D-Glucose 1-phosphate <=> UDP-glucose. UTP + D-Glucose 1-phosphate <=> Diphosphate + UDP-glucose (R00289, EC 2.7.7.9). Catalysed by UTP--glucose-1-phosphate uridylyltransferase: gtaB (UC78_1463).

[Further reactions]
  UDP-glucuronate => UDP-D-xylose. UDP-glucuronate <=> UDP-D-xylose + CO2 (R01384, EC 4.1.1.35). Catalysed by UDP-glucuronate decarboxylase: rfbB (UC78_1374).
  D-Mannose 6-phosphate <=> D-Mannose 1-phosphate (R01818, EC 5.4.2.8). Catalysed by phosphomannomutase / phosphoglucomutase: algC.
  UDP-glucose <=> UDP-alpha-D-galactose (R00291, EC 5.1.3.2). Catalysed by UDP-glucose 4-epimerase: galE (UC78_1088).
  alpha-D-Glucose 6-phosphate <=> beta-D-Fructose 6-phosphate (R02740, EC 5.3.1.9). Catalysed by glucose-6-phosphate isomerase: pgi (UC78_1462).
  alpha-D-Glucose 6-phosphate <=> D-Fructose 6-phosphate (R13199, EC 5.3.1.9). Catalysed by glucose-6-phosphate isomerase: pgi.
  GDP-L-fucose <=> GDP-4-dehydro-6-deoxy-D-mannose. GDP-L-fucose + NADP+ <=> GDP-4-dehydro-6-deoxy-D-mannose + NADPH + H+ (R05692, EC 1.1.1.271). Catalysed by GDP-L-fucose synthase: fcl (UC78_1369).

[Other genes on the map]
  wbpE (UC78_0492): UDP-2-acetamido-2-deoxy-3-oxo-D-glucuronate aminotransferase [K13017; EC 2.6.1.98]
  pseB (UC78_1245): UDP-N-acetylglucosamine 4,6-dehydratase (inverting) [K15894; EC 4.2.1.115]
  pseC (UC78_1246): UDP-4-amino-4,6-dideoxy-N-acetyl-beta-L-altrosamine transaminase [K15895; EC 2.6.1.92]
  pseH (UC78_1262): UDP-4-amino-4,6-dideoxy-N-acetyl-beta-L-altrosamine N-acetyltransferase [K15896; EC 2.3.1.202]
  pseG (UC78_1261): UDP-2,4-diacetamido-2,4, 6-trideoxy-beta-L-altropyranose hydrolase [K15897; EC 3.6.1.57]
  pseI (UC78_1266): Pseudaminic acid synthase [K15898; EC 2.5.1.97]
  legF_1 (UC78_1260): CMP-N,N'-diacetyllegionaminic acid synthase [K15899; EC 2.7.7.81]
  pglF (UC78_1078): UDP-N-acetyl-alpha-D-glucosamine C6 dehydratase [K15912; EC 4.2.1.135]
  pglE (UC78_1079): UDP-N-acetylbacillosamine transaminase [K15910; EC 2.6.1.34]
  pglD (UC78_1080): UDP-N-acetylbacillosamine N-acetyltransferase [K15913; EC 2.3.1.203]
  legG (UC78_1271): GDP/UDP-N,N'-diacetylbacillosamine 2-epimerase (hydrolyzing) [K18429; EC 3.2.1.184]
  legI (UC78_1270): N,N'-diacetyllegionaminic acid synthase [K18430; EC 2.5.1.101]
  legF_2 (UC78_1274): CMP-N,N'-diacetyllegionaminic acid synthase [K18431; EC 2.7.7.82]
  rmd_2 (UC78_1367): GDP-6-deoxy-D-mannose reductase [K15856; EC 1.1.1.281]
  arnB (UC78_1368): UDP-4-amino-4-deoxy-L-arabinose--oxoglutarate aminotransferase [K12452, K21131; EC 1.17.1.1, 4.2.1.168]

This pathway is Amino sugar and nucleotide sugar metabolism - Campylobacter jejuni subsp. jejuni 35925B2.
KEGG pathway cjq00520
Class: Metabolism > Glycan biosynthesis and metabolism

[Modules complete in this genome]
  UDP-GlcNAc biosynthesis, prokaryotes, Fru-6P => UDP-GlcNAc (M00909)
  UDP-MurNAc biosynthesis, Fru-6P => UDP-MurNAc (M00995)
